Prostaglandin biosynthesis in an organism or community that the file does not name
Subsystem of blankName (saezlab/metabo-usecases), a genome-scale metabolic model of an organism or community that the file does not name. It holds 71 reactions and 48 genes.

reaction | equation | compartment | EC | gene rule | PMID
Arachidonate:oxygen oxidoreductase | arachidonate + 2 O2 => prostaglandin G2 | endoplasmic reticulum | 1.14.99.1 | Ptgs1 or Ptgs2 | 4521806, 4776443
MAR01307 | 2 H+ + prostaglandin G2 => H2O + prostaglandin H2 | endoplasmic reticulum | 1.14.99.1 | Ptgs1 or Ptgs2 | 4514999
(5Z,13E)-(15S)-9alpha,11alpha-Epidioxy-15-hydroxyprosta-5,13- dienoate 6-isomerase | prostaglandin H2 => prostaglandin I2 | endoplasmic reticulum | 5.3.99.4 | Ptgis | 15115769
MAR01310 | 6-oxo-prostaglandin F1alpha <=> H2O + prostaglandin I2 | endoplasmic reticulum | - | - | 10534257
(5Z,13E)-(15S)-9alpha,11alpha-Epidioxy-15-hydroxyprosta-5,13-thromboxane-A2-isomerase | prostaglandin H2 => thromboxane A2 | endoplasmic reticulum | 5.3.99.5 | Tbxas1 | 7925341, 11465543
MAR01315 | H2O + thromboxane A2 <=> thromboxane B2 | endoplasmic reticulum | - | - | -
NAD Dependent 11-Hydroxythromboxane B2 Dehydrogenase | 11-dehydro-thromboxane B2 + H+ + NADH <=> NAD+ + thromboxane B2 | cytosol | - | - | -
MAR01319 | 6-oxo-prostaglandin E1 + H+ + NADH <=> 6-oxo-prostaglandin F1alpha + NAD+ | cytosol | - | - | -
MAR01318 | 6-oxo-prostaglandin F1alpha <=> H2O + prostaglandin I2 | cytosol | - | - | -
MAR01320 | 6-oxo-prostaglandin F1alpha + 2 H+ + 2 NADH <=> H2O + 2 NAD+ + prostaglandin F1alpha | cytosol | - | - | -
MAR01321 | H2O + prostaglandin A2 <=> prostaglandin E2 | cytosol | 4.2.1.- | Rpp14 or Scarf2 | 10200320, 234423
MAR01324 | H2O + prostaglandin B2 <=> prostaglandin E2 | cytosol | - | - | 11447235
MAR01341 | H2O + prostaglandin-PGE2-glyceryl ester <=> glycerol + H+ + prostaglandin E2 | cytosol | 3.1.-.- | - | 11447235
MAR01342 | H2O + prostaglandin-PGE2-1-glyceryl ester <=> glycerol + H+ + prostaglandin E2 | cytosol | 3.1.-.- | - | 11447235
MAR01343 | H2O + prostaglandin-PGE2-3-glyceryl ester <=> glycerol + H+ + prostaglandin E2 | cytosol | 3.1.-.- | - | 11447235
MAR01347 | 2-arachidonoylglycerol + H2O <=> arachidonate + glycerol + H+ | cytosol | 3.5.1.99 | Faah | 12023533, 11585048
fatty acylamide amidohydrolase | arachidonate + ethanolamine => anandamide + H2O | cytosol | 3.5.1.99 | Faah | 11585048, 12023533, 12060782, 11585048
MAR01355 | arachidonate + O2 => 8-peroxy-(5Z,9E,11Z,14Z)-eicosatetraenoate + H+ | cytosol | - | - | 2123555
MAR01356 | 8-peroxy-(5Z,9E,11Z,14Z)-eicosatetraenoate + ascorbate + O2 => 5,9-cyclo-6,8-cycloperoxy-12-hydroperoxy-(10E,14Z)-eicosadienoate + monodehydroascorbate | cytosol | - | - | 2123555
MAR01357 | 5,9-cyclo-6,8-cycloperoxy-12-hydroperoxy-(10E,14Z)-eicosadienoate + 2 ascorbate => 5,9-cyclo-6,8,12-trihydroxy-(10E,14Z)-eicosadienoic acid + 2 dehydroascorbic acid + H2O | cytosol | - | - | 2123555
MAR01358 | arachidonate + O2- => 9-peroxy-(5Z,7E,11Z,14Z)-eicosatetraenoate + H+ | cytosol | - | - | 2123555
MAR01359 | 9-peroxy-(5Z,7E,11Z,14Z)-eicosatetraenoate + ascorbate + O2 => 9,11-cycloperoxy-5-hydroperoxy-(6E,14Z)-eicosadienoate + monodehydroascorbate | cytosol | - | - | 2123555
MAR01360 | 9,11-cycloperoxy-5-hydroperoxy-(6E,14Z)-eicosadienoate + 2 ascorbate => 5,9,11-trihydroxyprosta-(6E,14Z)-dien-1-oate + 2 dehydroascorbic acid + H2O | cytosol | - | - | 2123555
MAR01361 | arachidonate + O2- => 11-peroxy-(5Z,8Z,12E,14Z)-eicosatetraenoate + H+ | cytosol | - | - | 2123555
MAR01362 | 11-peroxy-(5Z,8Z,12E,14Z)-eicosatetraenoate + ascorbate + O2 => 9,11-cycloperoxy-15-hydroperoxy-(5Z,13E)-eicosadienoate + monodehydroascorbate | cytosol | - | - | 2123555
MAR01363 | 9,11,15-trihydroxyprosta-(5Z,13E)-dien-1-oate + H2O <=> 9,11-cycloperoxy-15-hydroperoxy-(5Z,13E)-eicosadienoate + 4 H+ | cytosol | - | - | 2123555
MAR01364 | arachidonate + O2- => 12-peroxy-(5Z,8Z,10E,14Z)-eicosatetraenoate + H+ | cytosol | - | - | 2123555
MAR01365 | 12-peroxy-(5Z,8Z,10E,14Z)-eicosatetraenoate + ascorbate + O2 => 11,15-cyclo-12,14-cycloperoxy-8-hydroperoxy-(5Z,9E)-eicosadienoate + monodehydroascorbate | cytosol | - | - | 2123555
MAR01366 | 11,15-cyclo-12,14-cycloperoxy-8-hydroperoxy-(5Z,9E)-eicosadienoate + 4 H+ <=> 11,15-cyclo-8,12,14-trihydroxy-(5Z,9E)-eicosadienoic acid + H2O | cytosol | - | - | 2123555
MAR01322 | prostaglandin A2 <=> prostaglandin C2 | cytosol | 5.3.-.- | - | 234423
MAR01323 | prostaglandin B2 <=> prostaglandin C2 | cytosol | 5.3.3.9 | - | 234423
(5Z,13E)-(15S)-9alpha,11alpha,15-Trihydroxyprosta-5,13-dienoate:NAD+ 15-oxidoreductase | 15-keto-prostaglandin F2alpha + H+ + NADH <=> NAD+ + prostaglandin F2alpha | cytosol | - | - | -
MAR01325 | NAD+ + prostaglandin F2alpha => H+ + NADH + prostaglandin H2 | cytosol | 1.1.1.188 | Akr1c20 | -
(5Z,13E)-(15S)-9alpha,11alpha-epidioxy-15-hydroxyprosta-5,13- dienoate E-isomerase | prostaglandin H2 => prostaglandin E2 | cytosol | 5.3.99.3 | Ptges or Ptges2 or Ptges3 | 10922363
(5Z,13E)-(15S)-9alpha,11alpha-epidioxy-15-hydroxyprosta-5,13- dienoate D-isomerase | prostaglandin H2 => prostaglandin D2 | cytosol | 5.3.99.2 | Hpgds or Ptgds | -
(5Z,13E)-(15S)-9alpha,11alpha,15-trihydroxyprosta-5,13-dienoate:NADP+ 11-oxidoreductase | H+ + NADPH + prostaglandin D2 <=> NADP+ + prostaglandin F2alpha | cytosol | 1.1.1.188 | Akr1c20 | -
MAR01326 | NADP+ + prostaglandin F2alpha => H+ + NADPH + prostaglandin H2 | cytosol | 1.1.1.188 | Akr1c20 | 12543809, 7948008
MAR01339 | 12(S)-HHT + H+ + malonic-dialdehyde <=> prostaglandin H2 | cytosol | 5.3.99.5 | Tbxas1 | 6812567, 6440597, 11097184, 6440597
(5Z,13E)-(15S)-9alpha,11alpha,15-trihydroxyprosta-5,13-dienoate:NADP+ 9-oxidoreductase | NADP+ + prostaglandin F2alpha => H+ + NADPH + prostaglandin E2 | cytosol | 1.1.1.184, 1.1.1.189 | Akr1c20 or Cbr1 or Cbr3 or Dhrs4 | -
MAR01332 | H2O + prostaglandin J2 <=> prostaglandin D2 | cytosol | - | - | 9755286, 10200320, 10200320, 11786541, 8521498, 8521498, 11786541
MAR01334 | 15-deoxy-PGD2 + H2O <=> prostaglandin D2 | cytosol | - | - | 8521498, 11786541
(5Z,13E)-(15S)-9alpha,15-dihydroxy-11-oxoprosta-5,13-dienoate:NADP+ 15-oxidoreductase | 15-dehydro-prostaglandin D2 + H+ + NADPH <=> NADP+ + prostaglandin D2 | cytosol | - | - | -
MAR01338 | 15-deoxy-delta-12,14-PGD2 + H2O <=> prostaglandin D2 | cytosol | - | - | -
MAR01383 | 9-deoxy-delta12-PGD2 + H2O <=> 2 H+ + prostaglandin D2 | cytosol | - | - | 9755286
MAR01333 | H2O + prostaglandin J2 <=> prostaglandin D2 | endoplasmic reticulum | - | - | 9755286, 10200320, 10200320, 11786541, 8521498, 8521498, 11786541
MAR01335 | delta-12-prostaglandin J2 + H2O <=> prostaglandin D2 | endoplasmic reticulum | - | - | 9755286
MAR01337 | 13,14-dihydro-15-keto-PGD2 <=> 15-dehydro-prostaglandin D2 + 2 H+ | cytosol | - | - | -
MAR01344 | 15-oxo-prostaglandin E2-glyceryl ester + H+ + NADPH <=> NADP+ + prostaglandin-PGE2-glyceryl ester | cytosol | 1.1.1.141 | Hpgd | -
MAR01345 | H2O + prostaglandin-PGB2-glyceryl ester <=> prostaglandin-PGE2-glyceryl ester | cytosol | - | - | 11447235
MAR01352 | 1-lyso-2-arachidonoyl-phosphatidate + H2O <=> 2-arachidonoylglycerol + Pi | cytosol | 3.1.3.4 | Lpin1 or Lpin2 or Lpin3 or Plpp1 or Plpp2 or Plpp3 or Plpp4 or Plpp5 or Plppr2 or Plppr3 or Plppr4 | 11641243
MAR01350 | 2-arachidonoylglycerol + O2 => 12-hydroperoxyeicosatetraenoate-glyceryl-ester | cytosol | 1.14.99.1 | Ptgs1 or Ptgs2 | 12244105
MAR01370 | GSH + prostaglandin A2 <=> S-(PGA2)-glutathione | cytosol | 2.5.1.18 | Gm3776 or Gsta1 or Gsta2 or Gsta5 or Gstk1 or Gstm2 or Gstm4 or Gstm5 or Gstm7 or Gsto1 or Gsto2 or Gstp1 or Gstp2 or Gstt2 or Gstz1 or Hpgds or Mgst1 or Mgst2 or Mgst3 or Ptges | 9755286
MAR01374 | 15-deoxy-delta-12,14-PGJ2 + H2O <=> delta-12-prostaglandin J2 | cytosol | - | - | -
MAR01373 | delta-12-prostaglandin J2 <=> prostaglandin J2 | cytosol | - | - | -
MAR01367 | GSH + prostaglandin J2 <=> S-(PGJ2)-glutathione | cytosol | 1.1.1.188, 2.5.1.18 | Akr1c20 or Gm3776 or Gsta1 or Gsta2 or Gsta5 or Gstk1 or Gstm2 or Gstm4 or Gstm5 or Gstm7 or Gsto1 or Gsto2 or Gstp1 or Gstp2 or Gstt2 or Gstz1 or Hpgds or Mgst1 or Mgst2 or Mgst3 or Ptges | 9755286, 9755286
MAR01375 | 15-deoxy-prostaglandin J2 + H2O <=> prostaglandin J2 | cytosol | - | - | 10200320, 8521498, 11786541
MAR01376 | 15-deoxy-prostaglandin J2 + H2O <=> delta-12-prostaglandin J2 | cytosol | - | - | 11786541, 8521498, 11786541, 8521498
MAR01379 | delta-12-prostaglandin J2 + GSH <=> S-(9-deoxy-delta9,12-PGD2)-glutathione | cytosol | 2.5.1.18 | Gm3776 or Gsta1 or Gsta2 or Gsta5 or Gstk1 or Gstm2 or Gstm4 or Gstm5 or Gstm7 or Gsto1 or Gsto2 or Gstp1 or Gstp2 or Gstt2 or Gstz1 or Hpgds or Mgst1 or Mgst2 or Mgst3 or Ptges | 9755286
MAR01382 | H+ + NADPH + S-(9-deoxy-delta9,12-PGD2)-glutathione <=> NADP+ + S-(11-OH-9-deoxy-delta9,12-PGD2)-glutathione | cytosol | 1.1.1.188 | Akr1c20 | 9755286
MAR01384 | 9-deoxy-delta12-PGD2 + GSH <=> S-(9-deoxy-delta12-PGD2)-glutathione | cytosol | 2.5.1.18 | Gm3776 or Gsta1 or Gsta2 or Gsta5 or Gstk1 or Gstm2 or Gstm4 or Gstm5 or Gstm7 or Gsto1 or Gsto2 or Gstp1 or Gstp2 or Gstt2 or Gstz1 or Hpgds or Mgst1 or Mgst2 or Mgst3 or Ptges | 9755286
MAR01387 | H+ + NADPH + S-(9-deoxy-delta12-PGD2)-glutathione <=> NADP+ + S-(11-hydroxy-9-deoxy-delta12-PGD2)-glutathione | cytosol | 1.1.1.188 | Akr1c20 | 9755286
MAR01388 | dihomo-gamma-linolenate + O2 => 15-HpETrE | cytosol | 1.13.11.33 | Alox15 or Alox8 | -
MAR01389 | 15(S)-HETrE + H2O <=> 15-HpETrE + 2 H+ | cytosol | - | - | 10617998, 1329675
MAR01390 | dihomo-gamma-linolenate + 2 O2 => prostaglandin G1 | cytosol | 1.14.99.1 | Ptgs1 or Ptgs2 | 9115911, 9732298
MAR01391 | dihomo-gamma-linolenate + 2 O2 => prostaglandin G1 | endoplasmic reticulum | 1.14.99.1 | Ptgs1 or Ptgs2 | 9115911, 9732298
MAR01393 | 2 H+ + prostaglandin G1 <=> H2O + prostaglandin H1 | endoplasmic reticulum | 1.14.99.1 | Ptgs1 or Ptgs2 | -
MAR01395 | H2O + prostaglandin A1 <=> prostaglandin E1 | cytosol | 4.2.1.- | Rpp14 or Scarf2 | 234423
MAR01394 | prostaglandin E1 <=> prostaglandin H1 | cytosol | 5.3.99.3 | Ptges or Ptges2 or Ptges3 | 9732298, 9115911
MAR01398 | GSH + prostaglandin A1 <=> S-(PGA1)-glutathione | cytosol | 2.5.1.18 | Gm3776 or Gsta1 or Gsta2 or Gsta5 or Gstk1 or Gstm2 or Gstm4 or Gstm5 or Gstm7 or Gsto1 or Gsto2 or Gstp1 or Gstp2 or Gstt2 or Gstz1 or Hpgds or Mgst1 or Mgst2 or Mgst3 or Ptges | 9755286
MAR01401 | prostaglandin A1 <=> prostaglandin C1 | cytosol | 5.3.3.9 | - | 234423
MAR01402 | prostaglandin B1 <=> prostaglandin C1 | cytosol | 5.3.3.9 | - | 234423

Genes: Ptgs1, Ptgs2, Ptgis, Ptges, Ptges2, Ptges3, Tbxas1, Rpp14, Scarf2, Akr1c20, Cbr1, Cbr3, Dhrs4, Hpgds, Ptgds, Hpgd, Faah, Lpin1, Lpin2, Lpin3, Plpp1, Plpp2, Plpp3, Plpp4, Plpp5, Plppr2, Plppr3, Plppr4, Gm3776, Gsta1, Gsta2, Gsta5, Gstk1, Gstm2, Gstm4, Gstm5, Gstm7, Gsto1, Gsto2, Gstp1, Gstp2, Gstt2, Gstz1, Mgst1, Mgst2, Mgst3, Alox15, Alox8